Degradation of aromatic compounds - Jeotgalibaca dankookensis
KEGG pathway jda01220
Organism: Jeotgalibaca dankookensis (Prokaryotes > Bacteria > Bacilli > Jeotgalibaca)
Genes are placed on KEGG's reference pathway by orthology. The organism may not use every step.
Class: Pathway map

## Reactions
- 2-Hydroxymuconate <=> gamma-Oxalocrotonate (R03966, EC 5.3.2.6). Catalysed by 4-oxalocrotonate tautomerase: BW727_101358.
- Acetaldehyde => Acetyl-CoA. Acetaldehyde + CoA + NAD+ <=> Acetyl-CoA + NADH + H+ (R00228, EC 1.2.1.10). Catalysed by acetaldehyde dehydrogenase / alcohol dehydrogenase: adhE_3 (BW727_100585).
- 2-Hydroxy-5-methyl-cis,cis-muconate <=> 2-Oxo-5-methyl-cis-muconate (R05389, EC 5.3.2.6). Catalysed by 4-oxalocrotonate tautomerase: BW727_101358.
- 1-Hydroxymethylnaphthalene => 1-Naphthaldehyde. 1-Hydroxymethylnaphthalene + NAD+ <=> 1-Naphthaldehyde + NADH + H+ (R06917, EC 1.1.1.1). Catalysed by S-(hydroxymethyl)glutathione dehydrogenase / alcohol dehydrogenase: frmA (BW727_101169); acetaldehyde dehydrogenase / alcohol dehydrogenase: adhE_3; alcohol dehydrogenase, propanol-preferring: adhA (BW727_100867).
- (2-Naphthyl)methanol => 2-Naphthaldehyde. (2-Naphthyl)methanol + NAD+ <=> 2-Naphthaldehyde + NADH + H+ (R06927, EC 1.1.1.1). Catalysed by S-(hydroxymethyl)glutathione dehydrogenase / alcohol dehydrogenase: frmA; acetaldehyde dehydrogenase / alcohol dehydrogenase: adhE_3; alcohol dehydrogenase, propanol-preferring: adhA.
